AGORA2 Pseudomonas aeruginosa MSH 10: Flavonoid, isoflavonoid, and polyphenol metabolism
Organism: Pseudomonas aeruginosa MSH 10
28 reactions and 34 genes.
Reactions are grouped by the subsystem they have in other AGORA2 strains.

reaction | equation | compartment | EC | gene rule | PMID
S-Adenosyl-L-methionine:zymosterol C-methyltransferase | S-Adenosyl-L-methionine + zymosterol <-> S-Adenosyl-L-homocysteine + Fecosterol + proton | cytoplasm | - | L346_RS27195 or WP_016263933.1 | -
S-Adenosyl-L-methionine: Cycloartenol Methyltransferase | S-Adenosyl-L-methionine + Cycloartenol <-> 24-Methylenecycloartanol + S-Adenosyl-L-homocysteine + proton | cytoplasm | - | L346_RS27195 or WP_016263933.1 | -
S-Adenosyl-L-methionine:cytochrome-c-L-lysine N6-methyltransferase | Protein N6,N6-dimethyl-L-lysine + S-Adenosyl-L-methionine <-> Protein N6,N6,N6-trimethyl-L-lysine + S-Adenosyl-L-homocysteine | cytoplasm | - | L346_RS12310 | -
S-Adenosyl-L-methionine:calmodulin-L-lysine N6-methyltransferase | S-Adenosyl-L-methionine + Calmodulin L-lysine <-> S-Adenosyl-L-homocysteine + Calmodulin N6-methyl-L-lysine + proton | cytoplasm | - | L346_RS12310 | -
S-adenosyl-L-methionine:16-methoxy-2,3-dihydro-3-hydroxytabersonine N-methyltransferase | 16-Methoxy-2,3-dihydro-3-hydroxytabersonine + S-Adenosyl-L-methionine <-> S-Adenosyl-L-homocysteine + Deacetoxyvindoline + proton | cytoplasm | - | L346_RS33205 or WP_003095147.1 or WP_016263668.1 or L346_RS21070 | -
S-Adenosyl-L-methionine:5,7,4-trihydroxyflavone 4-O-methyltransferase | S-Adenosyl-L-methionine + Apigenin <-> Acacetin + S-Adenosyl-L-homocysteine + proton | cytoplasm | - | L346_RS29005 or L346_RS34300 | -
2,7-dihydroxy-4-methoxyisoflavanone hydro-lyase | 2,7-Dihydroxy-4-methoxyisoflavanone <-> Formononetin + Water | cytoplasm | - | WP_003103182.1 | -
Deoxylimonate A-ring-lactonohydrolase | Deoxylimonate + Water <-> Deoxylimononic acid D-ring-lactone + proton | cytoplasm | - | L346_RS27375 or L346_RS11605 or WP_004351443.1 | -
hydroxycinnamoyl-CoA:anthocyanidin 3,5-diglucoside 5-O-glucoside-6-O-hydroxycinnamoyltransferase | Caffeoyl-CoA + Pelargonidin 3,5-di-beta-D-glucoside <-> Coenzyme A + proton + Pelargonidin 3-glucoside 5-caffeoylglucoside | cytoplasm | - | L346_RS28975 | -
hydroxycinnamoyl-CoA:anthocyanidin 3,5-diglucoside 5-O-glucoside-6-O-hydroxycinnamoyltransferase | Caffeoyl-CoA + Delphinidin 3,5-diglucoside <-> Coenzyme A + Delphinidin 3-glucoside 5-caffoyl-glucoside + proton | cytoplasm | - | L346_RS28975 | -
hydroxycinnamoyl-CoA:anthocyanidin 3,5-diglucoside 5-O-glucoside-6-O-hydroxycinnamoyltransferase | 4-coumaroyl-CoA(4-) + Pelargonidin 3,5-di-beta-D-glucoside <-> Pelargonidin 3-O-beta-D-glucoside 5-O-(6-coumaroyl-beta-D-glucoside) + Coenzyme A | cytoplasm | - | L346_RS28975 | -
hydroxycinnamoyl-CoA:anthocyanidin 3,5-diglucoside 5-O-glucoside-6-O-hydroxycinnamoyltransferase | 4-coumaroyl-CoA(4-) + Delphinidin 3,5-diglucoside <-> Delphinidin 3-O-beta-D-glucoside 5-O-(6-coumaroyl-beta-D-glucoside) + Coenzyme A | cytoplasm | - | L346_RS28975 | -
hydroxycinnamoyl-CoA:anthocyanidin 3,5-diglucoside 5-O-glucoside-6-O-hydroxycinnamoyltransferase | Caffeoyl-CoA + Cyanin <-> Cyanidin 3-glucoside 5-caffeoylglucoside + Coenzyme A + proton | cytoplasm | - | L346_RS28975 | -
hydroxycinnamoyl-CoA:anthocyanidin 3,5-diglucoside 5-O-glucoside-6-O-hydroxycinnamoyltransferase | 4-coumaroyl-CoA(4-) + Cyanin <-> Cyanidin 3-O-beta-D-glucoside 5-O-(6-coumaroyl-beta-D-glucoside) + Coenzyme A | cytoplasm | - | L346_RS28975 | -
2-hydroxy-2,3-dihydrogenistein hydro-lyase (genistein-forming) | 2-Hydroxy-2,3-dihydrogenistein <-> Genistein + Water | cytoplasm | - | WP_003103182.1 | -
Kievitone-hydrate hydro-lyase | Kievitone hydrate <-> Water + Kievitone | cytoplasm | - | L346_RS21255 or L346_RS20115 | -
(R)-limonene,NADPH: oxygen oxidoreductase (6-hydroxylating) | proton + (+)-Limonene + Nicotinamide adenine dinucleotide phosphate - reduced + O2 -> Water + Nicotinamide adenine dinucleotide phosphate + (4S,6R)-trans-Carveol | cytoplasm | - | WP_016263290.1 | -
Malonyl-CoA:cinnamoyl-CoA malonyltransferase (cyclizing) | Cinnamoyl-CoA + 2 proton + 3 Malonyl-CoA <-> 4 Carbon dioxide + 4 Coenzyme A + Pinosylvin | cytoplasm | - | L346_RS33760 | -
Malonyl-CoA:anthranilate N-malonyltransferase | anthranilate + Malonyl-CoA <-> Coenzyme A + N-Malonylanthranilate | cytoplasm | - | L346_RS09845 or WP_003092431.1 | -
4-Methylcatechol:oxygen 1,2-oxidoreductase(decyclizing) | 4-Methylcatechol + O2 <-> 3-Methyl-cis,cis-muconate + 2 proton | cytoplasm | - | WP_003122649.1 or L346_RS16205 | -
(R)-mandelate:NAD+ 2-oxidoreductase | Nicotinamide adenine dinucleotide + (R)-Mandelate <-> Benzoylformate + proton + Nicotinamide adenine dinucleotide - reduced | cytoplasm | - | L346_RS11565 or L346_RS12545 or WP_003111187.1 or WP_016263256.1 | -
Feruloyl-CoA:quinate O-(hydroxycinnamoyl)transferase | Feruloyl-CoA + Quinate <-> Coenzyme A + proton + O-Feruloylquinate | cytoplasm | - | L346_RS24385 | -
quercetin:oxygen 2,3-oxidoreductase (decyclizing) | O2 + Quercetin <-> 2-Protocatechoylphloroglucinolcarboxylate + carbon monoxide | cytoplasm | - | WP_003116397.1 or WP_003145400.1 | -
(R)-(+)-Citronellal:NAD+ Oxidoreductase | Water + Nicotinamide adenine dinucleotide + (R)-(+)-Citronellal <-> Citronellate + 2 proton + Nicotinamide adenine dinucleotide - reduced | cytoplasm | - | L346_RS11565 or L346_RS12545 or WP_003111187.1 or WP_016263256.1 | -
(S)-(-)-Citronellal:NAD+ Oxidoreductase | Water + Nicotinamide adenine dinucleotide + (S)-3,7-Dimethyloct-6-enal <-> Citronellate + 2 proton + Nicotinamide adenine dinucleotide - reduced | cytoplasm | - | L346_RS11565 or L346_RS12545 or WP_003111187.1 or WP_016263256.1 | -
2,7,4-trihydroxyisoflavanone hydro-lyase (daidzein-forming) | 2,7,4-Trihydroxyisoflavanone <-> Daidzein + Water | cytoplasm | - | WP_003103182.1 | -
thiomorpholine-3-carboxylate:NADP+ 5,6-oxidoreductase | Nicotinamide adenine dinucleotide phosphate + Thiomorpholine 3-carboxylate <-> 3,4-Dehydrothiomorpholine-3-carboxylate + proton + Nicotinamide adenine dinucleotide phosphate - reduced | cytoplasm | - | L346_RS10850 or WP_016263465.1 or WP_003082483.1 or WP_003091518.1 or L346_RS16950 | -
thiomorpholine-3-carboxylate:NAD+ 5,6-oxidoreductase | Nicotinamide adenine dinucleotide + Thiomorpholine 3-carboxylate <-> 3,4-Dehydrothiomorpholine-3-carboxylate + proton + Nicotinamide adenine dinucleotide - reduced | cytoplasm | - | WP_003091518.1 or L346_RS16950 or L346_RS10850 or WP_003082483.1 or WP_016263465.1 | -

Genes: L346_RS27195, WP_016263933.1, L346_RS12310, WP_003103182.1, L346_RS27375, L346_RS11605, WP_004351443.1, L346_RS28975, L346_RS21255, L346_RS20115, WP_016263290.1, L346_RS33760, L346_RS09845, WP_003092431.1, WP_003122649.1, L346_RS16205, L346_RS33205, WP_003095147.1, WP_016263668.1, L346_RS21070, L346_RS11565, L346_RS12545, WP_003111187.1, WP_016263256.1, L346_RS24385, WP_003116397.1, WP_003145400.1, L346_RS29005, L346_RS34300, L346_RS10850, WP_016263465.1, WP_003082483.1, WP_003091518.1, L346_RS16950